GCA_013393365.1 (dienerlab/2026_strain_course): 2-oxoisovalerate decarboxylation to isobutanoyl-CoA
Organism: an organism or community that the file does not name
7 reactions and 3 genes.

1. pyruvate:NAD+ 2-oxidoreductase (CoA-acetylating), EC 1.2.1.104
   Pyruvate + NAD + CoA -> CO2 + NADH + Acetyl-CoA  (cytosol)
   Genes: AP022321_1_1394 or AP022321_1_867
   KEGG R00209; MetaNetX MNXR102425

2. glycine synthase, EC 1.8.1.4
   NAD + Glycine + Tetrahydrofolate -> CO2 + NH3 + NADH + 5-10-Methylenetetrahydrofolate  (cytosol)
   KEGG R01221; MetaNetX MNXR100330

3. Dihydrolipoamide:NAD+ oxidoreductase, EC 1.8.1.4
   NAD + Dihydrolipoamide <-> H+ + NADH + Lipoamide  (cytosol)
   Genes: AP022321_1_441
   KEGG R01698; MetaNetX MNXR100066

4. 2-oxoadipate dehydrogenase complex, EC 1.8.1.4
   H+ + NAD + CoA + 2-Oxoadipate -> CO2 + NADH + Glutaryl-CoA  (cytosol)
   Genes: AP022321_1_441
   KEGG R01933; MetaNetX MNXR94818

5. dihydrolipoylprotein:NAD+ oxidoreductase, EC 1.8.1.4
   NAD + Dihydrolipolprotein <-> H+ + NADH + Lipoylprotein  (cytosol)
   Genes: AP022321_1_441
   KEGG R03815; MetaNetX MNXR100069

6. 2-Oxoglutarate dehydrogenase complex, EC 1.8.1.4
   NAD + 2-Oxoglutarate + CoA -> CO2 + NADH + Succinyl-CoA  (cytosol)
   Genes: AP022321_1_441
   KEGG R08549; MetaNetX MNXR95655

7. enzyme N6-(dihydrolipoyl)lysine:NAD+ oxidoreductase, EC 1.8.1.4
   NAD + Dihydrolipoamide-E <-> H+ + NADH + Enzyme N6-(lipoyl)lysine  (cytosol)
   Genes: AP022321_1_441

Genes: AP022321_1_1394, AP022321_1_867, AP022321_1_441